One subsystem of Gut microbiome atlas model msp_0337, a genome-scale metabolic model of [Eubacterium] sp. 38 16 & CAG:146 (metagenomic species pangenome msp_0337): 16 reactions.
The model file names no subsystems; reactions are grouped by the subsystem or pathway that their identifiers have in BiGG, VMH, KEGG or MetaCyc, so a group may be only a fragment of its pathway.

1. (R)-Mevalonate:NAD+ oxidoreductase (CoA-acetylating), EC 1.1.1.88
   2 NAD + CoA + Mevalonic acid <=> 2 NADH + 2 H+ + HMG-CoA  (cytosol)

2. ATP:(R)-5-phosphomevalonate phosphotransferase, EC 2.7.4.2
   ATP + 5-phosphomevalonate <=> ADP + 5-diphosphomevalonate  (cytosol)

3. ATP:(R)-5-diphosphomevalonate carboxy-lyase (dehydrating), EC 4.1.1.33
   ATP + 5-diphosphomevalonate => ADP + Phosphate + CO2 + Isopentenyldiphosphate  (cytosol)

4. Isopentenyl-diphosphate delta3-delta2-isomerase, EC 5.3.3.2
   Isopentenyldiphosphate <=> DMAPP  (cytosol)

5. Dimethylallyl-diphosphate:isopentenyl-diphosphate, EC 2.5.1.1, 2.5.1.10, 2.5.1.29
   Isopentenyldiphosphate + DMAPP => PPi + Geranyldiphosphate  (cytosol)

6. Geranyl-diphosphate:isopentenyl-diphosphate geranyltrans-transferase, EC 2.5.1.1, 2.5.1.10, 2.5.1.29
   Isopentenyldiphosphate + Geranyldiphosphate => PPi + Farnesyldiphosphate  (cytosol)

7. trans,trans-Farnesyl-diphosphate:isopentenyl-diphosphate, EC 2.5.1.29
   Isopentenyldiphosphate + Farnesyldiphosphate => PPi + Geranylgeranyl diphosphate  (cytosol)

8. decaprenyl synthase, EC 2.5.1.91
   7 Isopentenyldiphosphate + Farnesyldiphosphate => 7 PPi + all trans Decaprenyl diphosphate  (cytosol)

9. di-trans,poly-cis-Decaprenyl-diphosphate:isopentenyl-diphosphate, EC 2.5.1.31
   7 Isopentenyldiphosphate + trans,trans,cis-Geranylgeranyl diphosphate => 7 PPi + Bactoprenyl diphosphate  (cytosol)

10. CTP: 2-C-Methyl-D-erythritol 4-phosphate cytidylyltransferase, EC 2.7.7.60
   CTP + 2-C-methyl-D-erythritol4-phosphate <=> PPi + 4--cytidine5-diphospho-2-C-methyl-D-erythritol  (cytosol)

11. ATP: 4-(Cytidine 5'-diphospho)-2-C-methyl-D-erythritol, EC 2.7.1.148
   ATP + 4--cytidine5-diphospho-2-C-methyl-D-erythritol <=> ADP + 2-phospho-4--cytidine5-diphospho-2-C-methyl-D-erythritol  (cytosol)

12. 2-Phospho-4-(cytidine 5'-diphospho)-2-C-methyl-D-erythritol, EC 4.6.1.12
   CMP + 2-C-methyl-D-erythritol2-4-cyclodiphosphate => 2-phospho-4--cytidine5-diphospho-2-C-methyl-D-erythritol  (cytosol)

13. 1-Deoxy-D-xylulose-5-phosphate isomeroreductase, EC 1.1.1.267
   NADP + 2-C-methyl-D-erythritol4-phosphate <=> NADPH + H+ + 1-deoxy-D-xylulose5-phosphate  (cytosol)

14. (E)-4-hydroxy-3-methylbut-2-en-1-yl-diphosphate:oxidized ferredoxinoxidoreductase (hydrating), EC 1.17.7.1
   2-C-methyl-D-erythritol2-4-cyclodiphosphate + 2 Reducedferredoxin <=> H2O + 1-Hydroxy-2-methyl-2-butenyl 4-diphosphate + 2 Oxidizedferredoxin  (cytosol)

15. isopentenyl-diphosphate:NAD(P)+ oxidoreductase, EC 1.17.1.2
   NADPH + H+ + 1-Hydroxy-2-methyl-2-butenyl 4-diphosphate => H2O + NADP + Isopentenyldiphosphate  (cytosol)

16. 1-hydroxy-2-methyl-2-(E)-butenyl 4-diphosphate reductase (dmpp), EC 1.17.1.2
   NADH + H+ + 1-Hydroxy-2-methyl-2-butenyl 4-diphosphate => H2O + NAD + DMAPP  (cytosol)

Subsystem: Terpenoid backbone biosynthesis